5-aminoimidazole ribonucleotide biosynthesis II in Dyadobacter sp. SG02
Subsystem of Dyadobacter_sp_SG02 (AuReMe/HoloInteract), a genome-scale metabolic model of Dyadobacter sp. SG02. It holds 4 reactions and 4 genes.

- 5-phospho-β-D-ribosylamine + ATP + glycine → H+ + ADP + phosphate + N1-(5-phospho-β-D-ribosyl)glycinamide in the cytosol. phosphoribosylamine--glycine ligase, encoded by BMW93_RS29480.
- ATP + 2-(formamido)-N1-(5-phospho-β-D-ribosyl)acetamidine → H+ + ADP + phosphate + 5-amino-1-(5-phospho-β-D-ribosyl)imidazole in the cytosol. AIR synthase-related protein, encoded by BMW93_RS11010.
- N2-formyl-N1-(5-phospho-β-D-ribosyl)glycinamide + ATP + L-glutamine + H2O → H+ + L-glutamate + ADP + phosphate + 2-(formamido)-N1-(5-phospho-β-D-ribosyl)acetamidine in the cytosol. phosphoribosylformylglycinamidine synthase, encoded by BMW93_RS30740.
- 5-phospho-β-D-ribosylamine + diphosphate + L-glutamate ⇌ 5-phospho-α-D-ribose 1-diphosphate + L-glutamine + H2O in the cytosol. amidophosphoribosyltransferase, encoded by BMW93_RS11715.

Genes: BMW93_RS11010, BMW93_RS30740, BMW93_RS29480, BMW93_RS11715